Glutamicibacter_sp_S1_bc1_testmultiplegenomes (TheMEMOLab/SalmonMicrobialGenomeAtlas_SMGA): Citric acid cycle
Organism: an organism or community that the file does not name
20 reactions and 21 genes.

reaction | equation | compartment | EC | gene rule | PMID
aconitase (half-reaction A, Citrate hydro-lyase) | Citrate <-> cis-Aconitate + H2O | cytosol | 4.2.1.3 | Glutamicibacter_sp._S1_bc1__testmultiplegenomes.RAST.CDS.458 or Glutamicibacter_sp._S1_bc1__testmultiplegenomes.RAST.CDS.459 | -
aconitase (half-reaction B, Isocitrate hydro-lyase) | cis-Aconitate + H2O <-> Isocitrate | cytosol | 4.2.1.3 | Glutamicibacter_sp._S1_bc1__testmultiplegenomes.RAST.CDS.458 or Glutamicibacter_sp._S1_bc1__testmultiplegenomes.RAST.CDS.459 | -
Isocitrate lyase | Isocitrate -> glyoxylate + Succinate | cytosol | 4.1.3.1 | Glutamicibacter_sp._S1_bc1__testmultiplegenomes.RAST.CDS.2330 | -
succinate dehydrogenase | FAD + Succinate <-> FADH2 + Fumarate | cytosol | 1.3.5.1 | Glutamicibacter_sp._S1_bc1__testmultiplegenomes.RAST.CDS.2706 or Glutamicibacter_sp._S1_bc1__testmultiplegenomes.RAST.CDS.2707 | -
fumarate reductase | Fumarate + Menaquinol 8 -> Menaquinone 8 + Succinate | cytosol | - | Glutamicibacter_sp._S1_bc1__testmultiplegenomes.RAST.CDS.2706 and Glutamicibacter_sp._S1_bc1__testmultiplegenomes.RAST.CDS.2707 | -
Malate dehydrogenase (menaquinone 8 as acceptor) | L-malate + Menaquinone 8 -> Menaquinol 8 + Oxaloacetate | cytosol | - | Glutamicibacter_sp._S1_bc1__testmultiplegenomes.RAST.CDS.3485 | -
Oxaloacetate synthase, reversible | Citrate + CoA + H+ <-> Acetyl-CoA + H2O + Oxaloacetate | cytosol | - | Glutamicibacter_sp._S1_bc1__testmultiplegenomes.RAST.CDS.624 | -
succinate dehydrogenase (irreversible) | Ubiquinone-8 + Succinate -> Fumarate + Ubiquinol-8 | cytosol | - | (Glutamicibacter_sp._S1_bc1__testmultiplegenomes.RAST.CDS.2707 and Glutamicibacter_sp._S1_bc1__testmultiplegenomes.RAST.CDS.2706) or Glutamicibacter_sp._S1_bc1__testmultiplegenomes.RAST.CDS.2704 or (Glutamicibacter_sp._S1_bc1__testmultiplegenomes.RAST.CDS.247 or Glutamicibacter_sp._S1_bc1__testmultiplegenomes.RAST.CDS.2705) | -
fumarate reductase | 2-Demethylmenaquinol 8 + Fumarate -> 2-Demethylmenaquinone 8 + Succinate | cytosol | 1.3.99.1 | Glutamicibacter_sp._S1_bc1__testmultiplegenomes.RAST.CDS.2707 and Glutamicibacter_sp._S1_bc1__testmultiplegenomes.RAST.CDS.2706 | -
succinyl-CoA synthetase (ADP-forming) | ATP + CoA + Succinate <-> ADP + phosphate + Succinyl-CoA | cytosol | 6.2.1.5 | Glutamicibacter_sp._S1_bc1__testmultiplegenomes.RAST.CDS.2561 and Glutamicibacter_sp._S1_bc1__testmultiplegenomes.RAST.CDS.2562 | -
succinyl-CoA:enzyme N6-(dihydrolipoyl)lysine S-succinyltransferase, irreversible | dihydrolipoamide + Succinyl-CoA -> S-Succinyldihydrolipoamide + CoA | cytosol | - | Glutamicibacter_sp._S1_bc1__testmultiplegenomes.RAST.CDS.3326 or Glutamicibacter_sp._S1_bc1__testmultiplegenomes.RAST.CDS.3327 | -
3-Carboxy-1-hydroxypropyl-ThPP:lipoamide | 3-Carboxy-1-hydroxypropyl-ThPP + lipoamide <-> S-Succinyldihydrolipoamide + Thiamine diphosphate | cytosol | - | Glutamicibacter_sp._S1_bc1__testmultiplegenomes.RAST.CDS.3327 or Glutamicibacter_sp._S1_bc1__testmultiplegenomes.RAST.CDS.3326 | -
2-oxoglutarate dehydrogenase | 2-Oxoglutarate + H+ + Thiamine diphosphate -> 3-Carboxy-1-hydroxypropyl-ThPP + CO2 | cytosol | - | Glutamicibacter_sp._S1_bc1__testmultiplegenomes.RAST.CDS.3326 or Glutamicibacter_sp._S1_bc1__testmultiplegenomes.RAST.CDS.3327 | -
fumarate reductase | Fumarate + Ubiquinol-8 -> Ubiquinone-8 + Succinate | cytosol | - | - | -
Fumarase | Fumarate + H2O <-> L-malate | cytosol | 4.2.1.2 | Glutamicibacter_sp._S1_bc1__testmultiplegenomes.RAST.CDS.2746 or Glutamicibacter_sp._S1_bc1__testmultiplegenomes.RAST.CDS.988 | -
(S)-Malate:FAD oxidoreductase, irreversible | FAD + L-malate -> FADH2 + Oxaloacetate | cytosol | - | Glutamicibacter_sp._S1_bc1__testmultiplegenomes.RAST.CDS.3485 | -
Malate dehydrogenase (ubiquinone 8 as acceptor) | L-malate + Ubiquinone-8 -> Oxaloacetate + Ubiquinol-8 | cytosol | - | Glutamicibacter_sp._S1_bc1__testmultiplegenomes.RAST.CDS.3485 | -
malic enzyme (NAD) | L-malate + NAD+ -> CO2 + NADH + Pyruvate | cytosol | 1.1.1.38, 1.1.1.39 | Glutamicibacter_sp._S1_bc1__testmultiplegenomes.RAST.CDS.1300 | -
pyruvate carboxylase | ATP + Bicarbonate + Pyruvate -> ADP + H+ + Oxaloacetate + phosphate | cytosol | 6.4.1.1 | (Glutamicibacter_sp._S1_bc1__testmultiplegenomes.RAST.CDS.3424 or Glutamicibacter_sp._S1_bc1__testmultiplegenomes.RAST.CDS.3627) or (Glutamicibacter_sp._S1_bc1__testmultiplegenomes.RAST.CDS.3292 or Glutamicibacter_sp._S1_bc1__testmultiplegenomes.RAST.CDS.3291) | -
succinate dehyrdogenase | FADH2 + Ubiquinone-8 <-> FAD + Ubiquinol-8 | cytosol | - | Glutamicibacter_sp._S1_bc1__testmultiplegenomes.RAST.CDS.2707 or Glutamicibacter_sp._S1_bc1__testmultiplegenomes.RAST.CDS.2706 | -

Genes: Glutamicibacter_sp._S1_bc1__testmultiplegenomes.RAST.CDS.3327, Glutamicibacter_sp._S1_bc1__testmultiplegenomes.RAST.CDS.3326, Glutamicibacter_sp._S1_bc1__testmultiplegenomes.RAST.CDS.458, Glutamicibacter_sp._S1_bc1__testmultiplegenomes.RAST.CDS.459, Glutamicibacter_sp._S1_bc1__testmultiplegenomes.RAST.CDS.2706, Glutamicibacter_sp._S1_bc1__testmultiplegenomes.RAST.CDS.2707, Glutamicibacter_sp._S1_bc1__testmultiplegenomes.RAST.CDS.2746, Glutamicibacter_sp._S1_bc1__testmultiplegenomes.RAST.CDS.988, Glutamicibacter_sp._S1_bc1__testmultiplegenomes.RAST.CDS.2330, Glutamicibacter_sp._S1_bc1__testmultiplegenomes.RAST.CDS.3485, Glutamicibacter_sp._S1_bc1__testmultiplegenomes.RAST.CDS.1300, Glutamicibacter_sp._S1_bc1__testmultiplegenomes.RAST.CDS.624, Glutamicibacter_sp._S1_bc1__testmultiplegenomes.RAST.CDS.3424, Glutamicibacter_sp._S1_bc1__testmultiplegenomes.RAST.CDS.3627, Glutamicibacter_sp._S1_bc1__testmultiplegenomes.RAST.CDS.3292, Glutamicibacter_sp._S1_bc1__testmultiplegenomes.RAST.CDS.3291, Glutamicibacter_sp._S1_bc1__testmultiplegenomes.RAST.CDS.2704, Glutamicibacter_sp._S1_bc1__testmultiplegenomes.RAST.CDS.247, Glutamicibacter_sp._S1_bc1__testmultiplegenomes.RAST.CDS.2705, Glutamicibacter_sp._S1_bc1__testmultiplegenomes.RAST.CDS.2561, Glutamicibacter_sp._S1_bc1__testmultiplegenomes.RAST.CDS.2562